EMBL GEMs Streptococcus cristatus AS 1 3089: Transport, Inner Membrane
Organism: Streptococcus cristatus AS 1 3089
51 reactions and 12 genes.
The model file names no subsystems; reactions are grouped by the subsystem or pathway that their identifiers have in BiGG, VMH, KEGG or MetaCyc, so a group may be only a fragment of its pathway.

1. 1,4-alpha-D-glucan transport via ABC system (periplasm)
   ATP [cytosol] + H2O [cytosol] + 1,4-alpha-D-glucan [periplasm] -> 1,4-alpha-D-glucan [cytosol] + ADP [cytosol] + H+ [cytosol] + Phosphate [cytosol]

2. 2-Acyl-sn-glycero-3-phosphatidate (n-C12:0) transporter via facilitated diffusion (periplasm)
   2-dodecanoyl-sn-glycerol 3-phosphate [periplasm] -> 2-dodecanoyl-sn-glycerol 3-phosphate [cytosol]

3. 2-Acyl-sn-glycero-3-phosphatidate (n-C14:0) transporter via facilitated diffusion (periplasm)
   2-tetradecanoyl-sn-glycerol 3-phosphate [periplasm] -> 2-tetradecanoyl-sn-glycerol 3-phosphate [cytosol]

4. 2-Acyl-sn-glycero-3-phosphatidate (n-C16:0) transporter via facilitated diffusion (periplasm)
   2-hexadecanoyl-sn-glycerol 3-phosphate [periplasm] -> 2-hexadecanoyl-sn-glycerol 3-phosphate [cytosol]

5. 2-Acyl-sn-glycero-3-phosphatidate (n-C16:1) transporter via facilitated diffusion (periplasm)
   2-hexadec-9-enoyl-sn-glycerol 3-phosphate [periplasm] -> 2-hexadec-9-enoyl-sn-glycerol 3-phosphate [cytosol]

6. 2-Acyl-sn-glycero-3-phosphatidate (n-C18:0) transporter via facilitated diffusion (periplasm)
   2-octadecanoyl-sn-glycerol 3-phosphate [periplasm] -> 2-octadecanoyl-sn-glycerol 3-phosphate [cytosol]

7. 2-Acyl-sn-glycero-3-phosphatidate (n-C18:1) transporter via facilitated diffusion (periplasm)
   2-octadec-11-enoyl-sn-glycerol 3-phosphate [periplasm] -> 2-octadec-11-enoyl-sn-glycerol 3-phosphate [cytosol]

8. 2-Acyl-sn-glycero-3-phosphoethanolamine (n-C12:0) transporter via facilitated diffusion (periplasm)
   2-Acyl-sn-glycero-3-phosphoethanolamine (n-C12:0) [periplasm] -> 2-Acyl-sn-glycero-3-phosphoethanolamine (n-C12:0) [cytosol]

9. 2-Acyl-sn-glycero-3-phosphoethanolamine (n-C14:0) transporter via facilitated diffusion (periplasm)
   2-Acyl-sn-glycero-3-phosphoethanolamine (n-C14:0) [periplasm] -> 2-Acyl-sn-glycero-3-phosphoethanolamine (n-C14:0) [cytosol]

10. 2-Acyl-sn-glycero-3-phosphoethanolamine (n-C14:1) transporter via facilitated diffusion (periplasm)
   2-Acyl-sn-glycero-3-phosphoethanolamine (n-C14:1) [periplasm] -> 2-Acyl-sn-glycero-3-phosphoethanolamine (n-C14:1) [cytosol]

11. 2-Acyl-sn-glycero-3-phosphoethanolamine (n-C18:0) transporter via facilitated diffusion (periplasm)
   2-Acyl-sn-glycero-3-phosphoethanolamine (n-C18:0) [periplasm] -> 2-Acyl-sn-glycero-3-phosphoethanolamine (n-C18:0) [cytosol]

12. 2-Acyl-sn-glycero-3-phosphoethanolamine (n-C18:1) transporter via facilitated diffusion (periplasm)
   2-Acyl-sn-glycero-3-phosphoethanolamine (n-C18:1) [periplasm] -> 2-Acyl-sn-glycero-3-phosphoethanolamine (n-C18:1) [cytosol]

13. 2-Acyl-sn-glycero-3-phosphoglycerol (n-C16:1) transporter via facilitated diffusion (periplasm)
   2-Acyl-sn-glycero-3-phosphoglycerol (n-C16:1) [periplasm] -> 2-Acyl-sn-glycero-3-phosphoglycerol (n-C16:1) [cytosol]

14. 4-hydroxy-L-threonine transport
   H+ [periplasm] + 4-Hydroxy-L-threonine [periplasm] <-> 4-Hydroxy-L-threonine [cytosol] + H+ [cytosol]

15. 5-Dehydro-D-gluconate transport via proton symport, reversible (periplasm)
   5-Dehydro-D-gluconate [periplasm] + H+ [periplasm] <-> 5-Dehydro-D-gluconate [cytosol] + H+ [cytosol]

16. Acetate reversible transport via proton symport (periplasm)
   Acetate [periplasm] + H+ [periplasm] <-> Acetate [cytosol] + H+ [cytosol]

17. Na+/Acetate symport (periplasm)
   Acetate [periplasm] + Sodium [periplasm] <-> Acetate [cytosol] + Sodium [cytosol]

18. Adenine transport via proton symport (reversible) (periplasm)
   Adenine [periplasm] + H+ [periplasm] <-> Adenine [cytosol] + H+ [cytosol]
   Genes: WP_015605350.1

19. L-arginine transport via ABC system (periplasm), EC 3.6.3.21
   ATP [cytosol] + H2O [cytosol] + L-Arginine [periplasm] -> ADP [cytosol] + L-Arginine [cytosol] + H+ [cytosol] + Phosphate [cytosol]
   Genes: WP_015604531.1 and WP_015604532.1

20. Arginine/agmatine antiport (periplasm)
   Agmatine [cytosol] + L-Arginine [periplasm] <-> L-Arginine [cytosol] + Agmatine [periplasm]
   Genes: WP_015604353.1

21. Butanol transport via proton symport (periplasm)
   H+ [periplasm] + Butanol [periplasm] <-> H+ [cytosol] + Butanol [cytosol]

22. Cellobiose transport via PEPPyr PTS
   Phosphoenolpyruvate [cytosol] + Cellobiose [extracellular space] -> Pyruvate [cytosol] + 6pgg c [cytosol]

23. L-carnitine outward transport (H+ antiport)
   L-Carnitine [periplasm] + H+ [periplasm] <-> L-Carnitine [cytosol] + H+ [cytosol]

24. D-alanine transport in via proton symport (periplasm)
   D-Alanine [periplasm] + H+ [periplasm] -> D-Alanine [cytosol] + H+ [cytosol]

25. D-arabinose transport via proton antiport (periplasm)
   H+ [periplasm] + D Arabinose [cytosol] -> H+ [cytosol] + D Arabinose [periplasm]
   Genes: WP_015605678.1

26. H2O transport via diffusion (periplasm)
   H2O [periplasm] <-> H2O [cytosol]
   Genes: none (spontaneous)

27. L-histidine transport via ABC system (periplasm), EC 3.6.3.21
   ATP [cytosol] + H2O [cytosol] + L-Histidine [periplasm] -> ADP [cytosol] + H+ [cytosol] + L-Histidine [cytosol] + Phosphate [cytosol]
   Genes: WP_015604531.1 and WP_015604532.1

28. L-lysine transport via ABC system (periplasm), EC 3.6.3.21
   ATP [cytosol] + H2O [cytosol] + L-Lysine [periplasm] -> ADP [cytosol] + H+ [cytosol] + L-Lysine [cytosol] + Phosphate [cytosol]
   Genes: WP_015604531.1 and WP_015604532.1

29. 2-O-alpha-mannosyl-D-glycerate transport via PEP:Pyr PTS (periplasm)
   Phosphoenolpyruvate [cytosol] + 2(alpha-D-Mannosyl)-D-glycerate [periplasm] -> 2(alpha-D-Mannosyl-6-phosphate)-D-glycerate [cytosol] + Pyruvate [cytosol]

30. Phosphatidate transport via ABC system (n-C12:0, periplasm)
   ATP [cytosol] + H2O [cytosol] + 1,2-didodecanoyl-sn-glycerol 3-phosphate [cytosol] -> ADP [cytosol] + H+ [cytosol] + Phosphate [cytosol] + 1,2-didodecanoyl-sn-glycerol 3-phosphate [periplasm]
   Genes: WP_015604708.1

31. Phosphatidate transport via ABC system (n-C14:0, periplasm)
   ATP [cytosol] + H2O [cytosol] + 1,2-ditetradecanoyl-sn-glycerol 3-phosphate [cytosol] -> ADP [cytosol] + H+ [cytosol] + Phosphate [cytosol] + 1,2-ditetradecanoyl-sn-glycerol 3-phosphate [periplasm]
   Genes: WP_015604708.1

32. Phosphatidate transport via ABC system (n-C16:0, periplasm)
   ATP [cytosol] + H2O [cytosol] + 1,2-dihexadecanoyl-sn-glycerol 3-phosphate [cytosol] -> ADP [cytosol] + H+ [cytosol] + Phosphate [cytosol] + 1,2-dihexadecanoyl-sn-glycerol 3-phosphate [periplasm]
   Genes: WP_015604708.1

33. Phosphatidate transport via ABC system (n-C16:1, periplasm)
   ATP [cytosol] + H2O [cytosol] + 1,2-dihexadec-9-enoyl-sn-glycerol 3-phosphate [cytosol] -> ADP [cytosol] + H+ [cytosol] + Phosphate [cytosol] + 1,2-dihexadec-9-enoyl-sn-glycerol 3-phosphate [periplasm]
   Genes: WP_015604708.1

34. Phosphatidate transport via ABC system (n-C18:0, periplasm)
   ATP [cytosol] + H2O [cytosol] + 1,2-dioctadecanoyl-sn-glycerol 3-phosphate [cytosol] -> ADP [cytosol] + H+ [cytosol] + Phosphate [cytosol] + 1,2-dioctadecanoyl-sn-glycerol 3-phosphate [periplasm]
   Genes: WP_015604708.1

35. Phosphatidate transport via ABC system (n-C18:1, periplasm)
   ATP [cytosol] + H2O [cytosol] + 1,2-dioctadec-11-enoyl-sn-glycerol 3-phosphate [cytosol] -> ADP [cytosol] + H+ [cytosol] + Phosphate [cytosol] + 1,2-dioctadec-11-enoyl-sn-glycerol 3-phosphate [periplasm]
   Genes: WP_015604708.1

36. Phosphatidylethanolamine transport via ABC system (n-C12:0, periplasm)
   ATP [cytosol] + H2O [cytosol] + Phosphatidylethanolamine (didodecanoyl, n-C12:0) [cytosol] -> ADP [cytosol] + H+ [cytosol] + Phosphate [cytosol] + Phosphatidylethanolamine (didodecanoyl, n-C12:0) [periplasm]
   Genes: WP_015604708.1

37. Phosphatidylethanolamine transport via ABC system (n-C14:0, periplasm)
   ATP [cytosol] + H2O [cytosol] + Phosphatidylethanolamine (ditetradecanoyl, n-C14:0) [cytosol] -> ADP [cytosol] + H+ [cytosol] + Phosphate [cytosol] + Phosphatidylethanolamine (ditetradecanoyl, n-C14:0) [periplasm]
   Genes: WP_015604708.1

38. Phosphatidylethanolamine transport via ABC system (n-C14:1, periplasm)
   ATP [cytosol] + H2O [cytosol] + Phosphatidylethanolamine (ditetradec-7-enoyl, n-C14:1) [cytosol] -> ADP [cytosol] + H+ [cytosol] + Phosphate [cytosol] + Phosphatidylethanolamine (ditetradec-7-enoyl, n-C14:1) [periplasm]
   Genes: WP_015604708.1

39. Phosphatidylethanolamine transport via ABC system (n-C16:0, periplasm)
   ATP [cytosol] + H2O [cytosol] + Phosphatidylethanolamine (dihexadecanoyl, n-C16:0) [cytosol] -> ADP [cytosol] + H+ [cytosol] + Phosphate [cytosol] + Phosphatidylethanolamine (dihexadecanoyl, n-C16:0) [periplasm]
   Genes: WP_015604708.1

40. Phosphatidylethanolamine transport via ABC system (n-C18:0, periplasm)
   ATP [cytosol] + H2O [cytosol] + Phosphatidylethanolamine (dioctadecanoyl, n-C18:0) [cytosol] -> ADP [cytosol] + H+ [cytosol] + Phosphate [cytosol] + Phosphatidylethanolamine (dioctadecanoyl, n-C18:0) [periplasm]
   Genes: WP_015604708.1

41. Phosphatidylethanolamine transport via ABC system (n-C18:1, periplasm)
   ATP [cytosol] + H2O [cytosol] + Phosphatidylethanolamine (dioctadec-11-enoyl, n-C18:1) [cytosol] -> ADP [cytosol] + H+ [cytosol] + Phosphate [cytosol] + Phosphatidylethanolamine (dioctadec-11-enoyl, n-C18:1) [periplasm]
   Genes: WP_015604708.1

42. Phosphatidylglycerol transport via ABC system (n-C16:1, periplasm)
   ATP [cytosol] + H2O [cytosol] + Phosphatidylglycerol (dihexadec-9-enoyl, n-C16:1) [cytosol] -> ADP [cytosol] + H+ [cytosol] + Phosphate [cytosol] + Phosphatidylglycerol (dihexadec-9-enoyl, n-C16:1) [periplasm]
   Genes: WP_015604708.1

43. Putrescine transport via ABC system (periplasm), EC 3.6.3.31
   ATP [cytosol] + H2O [cytosol] + Putrescine [periplasm] -> ADP [cytosol] + H+ [cytosol] + Phosphate [cytosol] + Putrescine [cytosol]
   Genes: WP_015605634.1

44. Putrescine/ornithine antiporter (periplasm)
   Ornithine [cytosol] + Putrescine [periplasm] <-> Putrescine [cytosol] + Ornithine [periplasm]

45. L-serine via sodium symport (periplasm)
   Sodium [periplasm] + L-Serine [periplasm] -> Sodium [cytosol] + L-Serine [cytosol]
   Genes: WP_015604362.1

46. L-threonine reversible transport via proton symport (periplasm)
   H+ [periplasm] + L-Threonine [periplasm] <-> H+ [cytosol] + L-Threonine [cytosol]

47. L-threonine  via sodium symport (periplasm)
   Sodium [periplasm] + L-Threonine [periplasm] -> Sodium [cytosol] + L-Threonine [cytosol]
   Genes: WP_015604362.1

48. L-cysteine uptake via ABC system (periplasm), EC 3.6.3.21
   ATP [cytosol] + H2O [cytosol] + L-Cysteine [periplasm] -> ADP [cytosol] + L-Cysteine [cytosol] + H+ [cytosol] + Phosphate [cytosol]
   Genes: WP_015604462.1 and WP_015605309.1 and WP_015605310.1

49. L-cysteine export via facilitated transport
   L-Cysteine [cytosol] -> L-Cysteine [periplasm]

50. Glutathione export via ABC system (cytoplasm to periplasm)
   ATP [cytosol] + Reduced glutathione [cytosol] + H2O [cytosol] -> ADP [cytosol] + H+ [cytosol] + Phosphate [cytosol] + Reduced glutathione [periplasm]
   Genes: WP_015604812.1

51. Reduced glutathione via ABC system (periplasm)
   ATP [cytosol] + H2O [cytosol] + Reduced glutathione [periplasm] -> ADP [cytosol] + Reduced glutathione [cytosol] + H+ [cytosol] + Phosphate [cytosol]